AGORA2 Klebsiella pneumoniae subsp pneumoniae KPNIH7, a genome-scale metabolic model of Klebsiella pneumoniae subsp pneumoniae KPNIH7: subsystems with one or two reactions
Reactions are grouped by the subsystem they have in other AGORA2 strains.

Biosynthesis of 12-, 14- and 16-membered macrolides
- 10-Deoxymethymycin + proton + Nicotinamide adenine dinucleotide phosphate - reduced + O2 => Water + Methymycin + Nicotinamide adenine dinucleotide phosphate in the cytoplasm. 10-deoxymethymycin,reduced ferredoxin:oxygen oxidoreductase (methymycin-forming), encoded by WP_004151384.1.
- 10-Deoxymethymycin + proton + Nicotinamide adenine dinucleotide phosphate - reduced + O2 => Water + Nicotinamide adenine dinucleotide phosphate + Neomethymycin in the cytoplasm. 10-deoxymethymycin,reduced ferredoxin:oxygen oxidoreductase (neomethymycin-forming), encoded by WP_004151384.1.

Polycyclic aromatic hydrocarbon degradation
- 1-Hydroxy-2-naphthoate + 2 proton + Nicotinamide adenine dinucleotide - reduced + O2 => 1,2-Naphthalenediol + Carbon dioxide + Water + Nicotinamide adenine dinucleotide in the cytoplasm. Salicylate hydroxylase (EC 1.14.13.1), encoded by KPNIH7_RS13745.
- proton + Nicotinamide adenine dinucleotide - reduced + O2 + Salicylic acid, o-Hydroxybenzoic acid => Catechol + Carbon dioxide + Water + Nicotinamide adenine dinucleotide in the cytoplasm. salicylate,NADH:oxygen oxidoreductase (1-hydroxylating, decarboxylating) (EC 1.14.13.1), encoded by KPNIH7_RS13745.

Toluene degradation
- (Hydroxymethylphenyl)succinyl-CoA + Nicotinamide adenine dinucleotide <=> Benzoylsuccinyl-CoA + proton + Nicotinamide adenine dinucleotide - reduced in the cytoplasm. (3S)-3-Hydroxyacyl-CoA:NAD+ oxidoreductase, encoded by KPNIH7_RS22850 or KPNIH7_RS06010 or WP_071526697.1 or KPNIH7_RS20715.
- 4-Methylmuconolactone <=> 3-Methylmuconolactone in the cytoplasm. 4-Carboxymethyl-4-methylbut-2-en-1,4-olide methylmutase, encoded by WP_004151322.1.

Carbon fixation pathways in prokaryotes
- 3-hydroxypropanoyl-CoA(4-) <=> Water + acryloyl-CoA(4-) in the cytoplasm. 3-Hydroxypropionyl-CoA hydro-lyase, encoded by KPNIH7_RS22850 or KPNIH7_RS06010 or KPNIH7_RS17055 or WP_002911425.1.

alpha-Linolenic acid metabolism
- 8-[(1R,2R)-3-Oxo-2-{(Z)-pent-2-enyl}cyclopentyl]octanoate + Nicotinamide adenine dinucleotide phosphate <=> 9(S),13(S)-12-Oxo-PDA + proton + Nicotinamide adenine dinucleotide phosphate - reduced in the cytoplasm. 8-[(1R,2R)-3-oxo-2-{(Z)-pent-2-enyl}cyclopentyl]octanoate:NADP+ 4-oxidoreductase, encoded by WP_002902287.1.

Tropane, piperidine and pyridine alkaloid biosynthesis
- L-allysine => Water + proton + 1-piperideine-6-carboxylate in the cytoplasm. 2-Aminoadipate 6-semialdehyde (EC 1.2.1.31, 1.4.1.18), encoded by KPNIH7_RS19210.

Glycine, serine and threonine metabolism
- 2-Aminobut-2-enoate + Water <=> 2-Oxobutanoate + Ammonium in the cytoplasm. 2-Aminobut-2-enoate aminohydrolase (spontaneous), encoded by KPNIH7_RS17305.

Phosphonate and phosphinate metabolism
- (2-Aminoethyl)phosphonate + Pyruvate => L-alanine + Phosphonoacetaldehyde in the cytoplasm. 2 aminoethylphosphonate pyruvate transaminase (EC 2.6.1.37), encoded by KPNIH7_RS10195.

Ether lipid metabolism
- Acyl coenzyme A + 1-Alkenylglycerophosphocholine <=> Choline plasmalogen + Coenzyme A + proton in the cytoplasm. Acyl-CoA:1-O-alk-1-enyl-glycero-3-phosphocholine 2-O-acyltransferase, encoded by WP_002922462.1.

Stilbene, coumarine and lignin synthesis
- cis-beta-D-Glucosyl-2-hydroxycinnamate + Water => cis-2-coumarate + D-glucose + proton in the cytoplasm. Beta-D-Glucosyl-2-Coumarinate Glucohydrolase (EC 3.2.1.21), encoded by KPNIH7_RS0129035.

Atrazine degradation
- Biuret + Water <=> Allophanate + Ammonium in the cytoplasm. biuret amidohydrolase, encoded by WP_002919144.1 or KPNIH7_RS02870.
- Biuret + Water + proton <=> Carbon dioxide + Ammonium + Urea in the cytoplasm. Biuret amidohydrolase, encoded by KPNIH7_RS02870 or WP_002919144.1.

Transport, extracellular
- Benzamide [extracellular] <=> Benzamide [periplasm]. Benzamide diffusion extracellular to periplasm, no gene assigned.

C5-branched dibasic acid metabolism
- (3S)-Citryl-CoA <=> Acetyl-CoA + proton + Oxaloacetate in the cytoplasm. (3S)-citryl-CoA oxaloacetate-lyase (acetyl-CoA-forming), encoded by WP_002900669.1 or KPNIH7_RS10615.

Oxidative phosphorylation
- 2 Ferrocytochrome C + Hydrogen peroxide + 2 proton => 2 Ferricytochrome c + 2 Water in the cytoplasm. Cytochrome c peroxidase (EC 1.11.1.5), encoded by WP_002904972.1.
- Water + Diphosphate => proton + 2 hydrogenphosphate in the cytoplasm. Inorganic Diphosphatase (EC 3.6.1.1), encoded by KPNIH7_RS12385 or WP_002886766.1 or KPNIH7_RS21700 or WP_002916848.1.

Cyanoamino acid metabolism
- Cyanoglucoside + Water <=> Cyanohydrin + D-glucose in the cytoplasm. Cyanoglycoside glucohydrolase, encoded by KPNIH7_RS0129035.
- (Z)-Phenylacetaldehyde oxime <=> Benzyl cyanide + Water in the cytoplasm. (Z)-phenylacetaldehyde-oxime hydro-lyase, encoded by WP_002910887.1 or KPNIH7_RS16770 or WP_002884943.1 or KPNIH7_RS11060.

Biosynthesis of siderophore group nonribosomal peptides
- Water + Isochorismate => 2,3-Dihydro-2,3-dihydroxybenzoate + Pyruvate in the cytoplasm. isochorismatase (EC 3.3.2.1), encoded by KPNIH7_RS15845 or KPNIH7_RS26510 or WP_002890202.1 or WP_002893884.1.
- 2,3-Dihydro-2,3-dihydroxybenzoate + Nicotinamide adenine dinucleotide <=> 2,3-Dihydroxybenzoate + proton + Nicotinamide adenine dinucleotide - reduced in the cytoplasm. 2,3-dihydro-2,3-dihydroxybenzoate dehydrogenase (EC 1.3.1.28), encoded by KPNIH7_RS15850.

Nicotine degradation
- 2,6-Dihydroxypseudooxynicotine + Water <=> 2,6-Dihydroxypyridine + 4-Methylaminobutyrate + proton in the cytoplasm. 2,6-dihydroxypseudooxynicotine hydrolase, encoded by KPNIH7_RS24525.
- 2,3-Dimethylmalate <=> Propionate + Pyruvate in the cytoplasm. 2,3-Dimethylmalate pyruvate-lyase, encoded by WP_002913098.1.

Diterpenoid biosynthesis
- 2-Oxoglutarate + Gibberellin A9 + O2 <=> Carbon dioxide + Gibberellin A4 + Succinate in the cytoplasm. (Gibberellin-9),2-oxoglutarate:oxygen oxidoreductase (3beta-hydroxylating), encoded by WP_002890197.1.
- 2-Oxoglutarate + Gibberellin 20 + O2 => Carbon dioxide + Gibberellin 1 + Succinate in the cytoplasm. (Gibberellin-20),2-oxoglutarate:oxygen oxidoreductase (3beta-hydroxylating), encoded by WP_002890197.1.

Heparan sulfate degradation
- Water + Lactulose => D-Fructose + D-Galactose in the cytoplasm. B-galactosidase (Lactulose), encoded by 1094167.3.111_16.peg or 1094167.3.2780_12.peg or 1094167.3.4827_12.peg.

tRNA Charging
- L-Glutamyl-tRNA(Glu) + proton + Nicotinamide adenine dinucleotide phosphate - reduced => L-Glutamate 1-semialdehyde + Nicotinamide adenine dinucleotide phosphate + tRNA (Glu) in the cytoplasm. glutamyl-tRNA reductase (EC 1.2.1.70), encoded by KPNIH7_RS14770 or WP_002910404.1.
- ATP + L-glutamate + tRNA (Glu) => AMP + L-Glutamyl-tRNA(Glu) + Diphosphate in the cytoplasm. Glutamyl-tRNA synthetase (EC 6.1.1.17), encoded by KPNIH7_RS22985.

Inorganic ion metabolism
- Mercury + Nicotinamide adenine dinucleotide phosphate <=> proton + Hg2+ + Nicotinamide adenine dinucleotide phosphate - reduced in the cytoplasm. Hg:NADP+ oxidoreductase, encoded by KPNIH7_RS18500.

Xylene degradation
- 2-Hydroxy-6-oxo-7-methylocta-2,4-dienoate + Water <=> proton + Isobutyrate, 2-Methylpropanoate + 2-Oxopent-4-enoate in the cytoplasm. 2-Hydroxy-6-oxo-7-methylocta-2,4-dienoate acylhydrolase, encoded by KPNIH7_RS24525.
- Acetate + proton + 2-Oxopent-4-enoate <=> 2-Hydroxy-6-oxo-hept-2,4-dienoate + Water in the cytoplasm. 2-hydroxymuconic semi-aldehyde (m-xylene), encoded by KPNIH7_RS24525.

Glycosphingolipid metabolism
- gibberellin A1(1-) + Water => GA2 + D-Galactose in the cytoplasm. Beta-Galactosidase (EC 3.2.1.23), encoded by KPNIH7_RS14070 or KPNIH7_RS04060 or KPNIH7_RS27075 or WP_002892001.1.

Arachidonic acid metabolism
- 5(S)-HPETE(1-) + 2 Reduced glutathione => 5(S)-HETE + Oxidized glutathione + Water in the cytoplasm. Glutathione Peroxidase (EC 1.11.1.9), encoded by KPNIH7_RS14445 or WP_002909084.1 or WP_002901230.1.

Histone phosphorylation
- Protein serine <=> [Protein]-D-serine in the cytoplasm. [Protein]-L-serine epimerase, encoded by WP_002883026.1 or KPNIH7_RS09745.
- ATP + Protein histidine => ADP + proton + Protein N-pros-phosphohistidine in the cytoplasm. ATP:protein-L-histidine N(pi)-phosphotransferase, encoded by WP_002913195.1 or KPNIH7_RS16690 or KPNIH7_RS22670.

Limonene and pinene degradation
- cis-2-Methyl-5-isopropylhexa-2,5-dienal + Water + Nicotinamide adenine dinucleotide <=> cis-2-Methyl-5-isopropylhexa-2,5-dienoic acid + 2 proton + Nicotinamide adenine dinucleotide - reduced in the cytoplasm. cis-2-Methyl-5-isopropylhexa-2,5-dienal dehydrogenase, encoded by KPNIH7_RS09110 or WP_002913227.1 or WP_002920570.1 or KPNIH7_RS17885 or WP_002905425.1.
- Water + Nicotinamide adenine dinucleotide + trans-2-Methyl-5-isopropylhexa-2,5-dienal <=> 2 proton + Nicotinamide adenine dinucleotide - reduced + trans-2-Methyl-5-isopropylhexa-2,5-dienoic acid in the cytoplasm. trans-2-Methyl-5-isopropylhexa-2,5-dienal dehydrogenase, encoded by WP_002905425.1 or KPNIH7_RS17885 or WP_002920570.1 or WP_002913227.1 or KPNIH7_RS09110.

Primary amine metabolism
- Water + N-Methyl-2-oxoglutaramate <=> 2-Oxoglutarate + methylammonium in the cytoplasm. N-Methyl-2-oxoglutaramate methylamidohydrolase, encoded by WP_004151874.1.

D-Arginine and D-ornithine metabolism
- Ornithine <=> D-ornithinium(1+) in the cytoplasm. Ornithine racemase, encoded by KPNIH7_RS06010 or KPNIH7_RS22850.

Oxalate metabolism
- ATP + Coenzyme A + proton + oxalate(2-) <=> AMP + oxalyl-CoA + Diphosphate in the cytoplasm. Oxalate:CoA ligase (AMP-forming) (EC 6.2.1.8), encoded by KPNIH7_RS24495.

Aminophosphonate metabolism
- Water + Phosphonoacetaldehyde => Acetaldehyde + hydrogenphosphate in the cytoplasm. phosphonoacetaldehyde hydrolase (EC 3.11.1.1), encoded by KPNIH7_RS10190 or WP_002923203.1.

CoA catabolism
- Water + pantetheine => cysteaminium + (R)-Pantothenate in the cytoplasm. (R)-Pantetheine Amidohydrolase (EC 3.5.1.92), encoded by WP_002903056.1 or WP_002901538.1 or KPNIH7_RS19960 or KPNIH7_RS08405.
- N-[(R)-pantothenoyl]-L-cysteinate + ATP <=> N-((R)-4-Phosphopantothenoyl)-L-cysteine + ADP + proton in the cytoplasm. ATP:Pantothenate 4-Phosphotransferase (EC 2.7.1.33), encoded by KPNIH7_RS00810.

Lipoate metabolism
- ATP + Lipoate <=> lipoyl-AMP(1-) + Diphosphate in the cytoplasm. RE1944 (EC 2.3.1.65), encoded by KPNIH7_RS15585 or KPNIH7_RS02245 or KPNIH7_RS15580.

Phosphatidylinositol phosphate metabolism
- Water + 1-phosphatidyl-1D-myo-inositol 3-phosphate(3-) <=> 1-phosphatidyl-1D-myo-inositol(1-) + hydrogenphosphate in the cytoplasm. RE3270C, encoded by WP_004140335.1.

Carbon fixation in photosynthetic organisms
- Water + Sedoheptulose 1,7-bisphosphate => hydrogenphosphate + Sedoheptulose 7-phosphate in the cytoplasm. Sedoheptulose 1,7-bisphosphate 1-phosphohydrolase, encoded by KPNIH7_RS01735.

Isoquinoline alkaloid biosynthesis
- S-Adenosyl-L-methionine + Phospholipid olefinic fatty acid <=> S-Adenosyl-L-homocysteine + proton + Phospholipid methylene fatty acid in the cytoplasm. S-Adenosyl-L-methionine:unsaturated-phospholipid methyltransferase, encoded by KPNIH7_RS05955.

Bile acid synthesis
- Nicotinamide adenine dinucleotide + 5beta-cholestane-3alpha,7alpha,26-triol <=> proton + Nicotinamide adenine dinucleotide - reduced + 3alpha,7alpha-dihydroxy-5beta-cholestan-26-al in the cytoplasm. Alcohol Dehydrogenase Bile Acid Biosynthesis, encoded by WP_002904422.1 or KPNIH7_RS04215 or WP_004151427.1 or KPNIH7_RS13935 or KPNIH7_RS06890 or KPNIH7_RS0128010 or WP_004151164.1 or WP_002901258.1 or KPNIH7_RS21695 or WP_002886990.1 or WP_002901714.1 or KPNIH7_RS18235 or KPNIH7_RS14600 or WP_004151585.1.